AGORA2 Streptococcus agalactiae FSL F2 338: Bile acid metabolism
Organism: Streptococcus agalactiae FSL F2 338
4 reactions and 8 genes.

- 7alpha,12alpha-Dihydroxy-3-oxochol-4-enoate <=> H2O + 12alpha-Hydroxy-3-oxochola-4,6-dienoate in the cytosol. 7alpha,12alpha-dihydroxy-3-oxochol-4-enoate hydro-lyase, encoded by WP_000022836.1.
- Glycodeoxycholic Acid + H2O => deoxycholic acid + Glycine + H+ in the extracellular space. Glycodeoxycholate hydrolysis by bile salt hydrolase (EC 3.5.1.24), encoded by QOR44_RS09060 or WP_001001961.1 or QOR44_RS03605 or WP_001866146.1 or QOR44_RS00735 or SAG0045_RS0101060.
- 3alpha,7alpha,12alpha,24-Tetrahydroxy-5beta-cholestanoyl-CoA + NAD+ <=> 3alpha,7alpha,12alpha-trihydroxy-24-oxo-5beta-cholestan-26-oyl-CoA(4-) + H+ + NADH in the cytosol. rxn03289, encoded by SAG0045_RS0100765.
- H2O + Taurodeoxycholic acid => deoxycholic acid + Taurine in the extracellular space. Taurodeoxycholate hydrolysis by bile salt hydrolase (EC 3.5.1.24), encoded by QOR44_RS03605 or WP_001001961.1 or QOR44_RS00735 or WP_001866146.1 or QOR44_RS09060 or SAG0045_RS0101060.